AGORA2 Blautia sp YL58: Glyoxylate and dicarboxylate metabolism
Organism: Blautia sp YL58
6 reactions and 11 genes.

1. Glyoxylate Oxidase
   glyoxylate + Water + Nicotinamide adenine dinucleotide -> 2 proton + Nicotinamide adenine dinucleotide - reduced + oxalate(2-)  (cytosol)
   Genes: A4V09_RS19270 or A4V09_RS10145

2. hydroxypyruvate isomerase, EC 5.3.1.22
   3-hydroxypyruvate <-> 2-Hydroxy-3-oxopropanoate  (cytosol)
   Genes: A4V09_RS14005

3. tartronate semialdehyde reductase irreversible
   2-Hydroxy-3-oxopropanoate + proton + Nicotinamide adenine dinucleotide - reduced -> D-glycerate + Nicotinamide adenine dinucleotide  (cytosol)
   Genes: A4V09_RS05875 or A4V09_RS12225

4. tartronate semialdehyde reductase, NADP, EC 1.1.1.60
   2-Hydroxy-3-oxopropanoate + proton + Nicotinamide adenine dinucleotide phosphate - reduced <-> D-glycerate + Nicotinamide adenine dinucleotide phosphate  (cytosol)
   Genes: A4V09_RS05875 or A4V09_RS12225

5. Phosphoglycolate Phosphatase, EC 3.1.3.18
   2-phosphonatoglycolate(3-) + Water -> glycolate + hydrogenphosphate  (cytosol)
   Genes: A4V09_RS10160 or A4V09_RS04710

6. L(+)-tartrate dehydratase, EC 4.2.1.32
   L-tartrate -> Water + Oxaloacetate  (cytosol)
   Genes: (A4V09_RS10440 or A4V09_RS16910) or (A4V09_RS16915 or A4V09_RS10445)